EMBL GEMs Mitsuokella multacida DSM 20544: Transport, Outer Membrane Porin
Organism: Mitsuokella multacida DSM 20544
37 reactions and 2 genes.
The model file names no subsystems; reactions are grouped by the subsystem or pathway that their identifiers have in BiGG, VMH, KEGG or MetaCyc, so a group may be only a fragment of its pathway.

- L-alanine-D-glutamate-meso-2,6-diaminoheptanedioate [extracellular space] <=> L-alanine-D-glutamate-meso-2,6-diaminoheptanedioate [periplasm]. LalaDgluMdap (tripeptide) transport via diffusion (extracellular to periplasm), no gene assigned.
- Adenine [extracellular space] <=> Adenine [periplasm]. Adenine transport via diffusion (extracellular to periplasm), no gene assigned.
- D-Alanyl-D-alanine [extracellular space] <=> D-Alanyl-D-alanine [periplasm]. D-alanyl-D-alanine (DalaDala) transport via diffusion (extracellular to periplasm), no gene assigned.
- N-Acetyl-D-glucosamine(anhydrous)N-Acetylmuramic acid [extracellular space] <=> N-Acetyl-D-glucosamine(anhydrous)N-Acetylmuramic acid [periplasm]. GlcNAc-anhMurNAc transport via diffusion (extracellular to periplasm), no gene assigned.
- L-Arginine [extracellular space] <=> L-Arginine [periplasm]. L-arginine transport via diffusion (extracellular to periplasm), no gene assigned.
- Cadmium [extracellular space] <=> Cadmium [periplasm]. Cadmium (Cd+2) transport via diffusion (extracellular to periplasm), no gene assigned.
- Choline [extracellular space] <=> Choline [periplasm]. Choline transport via diffusion (extracellular to periplasm), no gene assigned.
- Cellobiose [extracellular space] <=> Cellobiose [periplasm]. Cellobiose transport transport via diffusion extracellular to periplasm, encoded by WP_040636460.1.
- Cellobiose [periplasm] => Cellobiose [cytosol]. Cellobiose transport via permease, no gene assigned.
- Chloride [extracellular space] <=> Chloride [periplasm]. Chloride (Cl-1) transport via diffusion (extracellular to periplasm), no gene assigned.
- Cu2+ [extracellular space] <=> Cu2+ [periplasm]. Copper (Cu+2) transport via diffusion (extracellular to periplasm), no gene assigned.
- D Arabinose [extracellular space] <=> D Arabinose [periplasm]. D-arabinose transport via diffusion (extracellular to periplasm), encoded by WP_040636460.1.
- Deoxyribose [extracellular space] <=> Deoxyribose [periplasm]. Deoxyribose transport via diffusion extracellular to periplasm, no gene assigned.
- Ferrioxamine-G [extracellular space] <=> Ferrioxamine-G [periplasm]. Ferrioxamine G transport via diffusion extracellular to periplasm, no gene assigned.
- Fumarate [extracellular space] <=> Fumarate [periplasm]. Fumarate transport via diffusion (extracellular to periplasm), no gene assigned.
- Sn-Glycero-3-phosphoethanolamine [extracellular space] <=> Sn-Glycero-3-phosphoethanolamine [periplasm]. Glycero-3-phosphoethanolamine transport via diffusion (extracellular to periplasm), no gene assigned.
- L-Galactonate [extracellular space] <=> L-Galactonate [periplasm]. L-galactonate transport via diffusion (extracellular to periplasm), no gene assigned.
- L-Glutamine [extracellular space] <=> L-Glutamine [periplasm]. L-glutamine transport via diffusion (extracellular to periplasm), no gene assigned.
- H2O [extracellular space] <=> H2O [periplasm]. H2O transport via diffusion (extracellular to periplasm), spontaneous (no gene).
- Hypoxanthine [extracellular space] <=> Hypoxanthine [periplasm]. Hypoxanthine transport via diffusion (extracellular to periplasm), no gene assigned.
- Potassium [extracellular space] <=> Potassium [periplasm]. Potassium transport via diffusion (extracellular to periplasm), no gene assigned.
- L-Lysine [extracellular space] <=> L-Lysine [periplasm]. L-lysine transport via diffusion (extracellular to periplasm), no gene assigned.
- Ammonium [extracellular space] <=> Ammonium [periplasm]. Ammonia transport via diffusion (extracellular to periplasm), spontaneous (no gene).
- Nitrate [extracellular space] <=> Nitrate [periplasm]. Nitrate transport via diffusion (extracellular to periplasm), no gene assigned.
- L-Phenylalanine [extracellular space] <=> L-Phenylalanine [periplasm]. L-phenylalanine transport via diffusion (extracellular to periplasm), no gene assigned.
- (R)-Pantothenate [extracellular space] <=> (R)-Pantothenate [periplasm]. Pantothenate transport via diffusion (extracellular to periplasm), no gene assigned.
- Propionate (n-C3:0) [extracellular space] <=> Propionate (n-C3:0) [periplasm]. Propionate transport via diffusion, no gene assigned.
- Putrescine [extracellular space] <=> Putrescine [periplasm]. Putrescine transport via diffusion (extracellular to periplasm), no gene assigned.
- Pyruvate [extracellular space] <=> Pyruvate [periplasm]. Pyruvate transport via diffusion (extracellular to periplasm), no gene assigned.
- Raffinose [extracellular space] <=> Raffinose [periplasm]. Raffinose transport transport via diffusion extracellular to periplasm, encoded by WP_040636460.1.
- Salicin [extracellular space] <=> Salicin [periplasm]. Salicin transport transport via diffusion extracellular to periplasm, encoded by WP_040636460.1.
- Spermidine [extracellular space] <=> Spermidine [periplasm]. Spermidine transport via diffusion (extracellular to periplasm), no gene assigned.
- Sucrose [extracellular space] <=> Sucrose [periplasm]. Sucrose transport transport via diffusion (extracellular to periplasm), no gene assigned.
- Sucrose [periplasm] => Sucrose [cytosol]. Sucrose transport via permease, encoded by MITSMUL_RS05435.
- L-Tryptophan [extracellular space] <=> L-Tryptophan [periplasm]. L-tryptophan transport via diffusion (extracellular to periplasm), no gene assigned.
- Uracil [extracellular space] <=> Uracil [periplasm]. Uracil transport via diffusion (extracellular to periplasm), no gene assigned.
- Zinc [extracellular space] <=> Zinc [periplasm]. Zinc (Zn+2) transport via diffusion (extracellular to periplasm), no gene assigned.